MetaCyc:4-amino-2-methyl-5-diphosphomethylpyrimidine biosynthesis I in an organism or community that the file does not name
Subsystem of Model Exported from COBRA Toolbox (emilpaulitz/PCM), a genome-scale metabolic model of an organism or community that the file does not name. It holds 3 reactions and 1 gene.

1. 5-amino-1-(5-phospho-D-ribosyl)imidazole formate-lyase (decarboxylating, 4-amino-2-methyl-5-phosphomethylpyrimidine-forming) (R03472), EC 4.1.99.17
   5-Aminoimidazole ribonucleotide + S-Adenosylmethionine + 1.45132 prot_O82392 => Formate + L-Methionine + H+, proton + CO + 4-Amino-2-methyl-5-(phosphooxymethyl)pyrimidine + 5'-Deoxyadenosine  (chloroplast)
   Genes: At2g29630

2. 5-amino-1-(5-phospho-D-ribosyl)imidazole formate-lyase (decarboxylating, 4-amino-2-methyl-5-phosphomethylpyrimidine-forming) (reversible) (R03472_REV), EC 4.1.99.17
   Formate + L-Methionine + H+, proton + CO + 4-Amino-2-methyl-5-(phosphooxymethyl)pyrimidine + 5'-Deoxyadenosine + 0.991049 prot_O82392 => 5-Aminoimidazole ribonucleotide + S-Adenosylmethionine  (chloroplast)
   Genes: At2g29630

3. ATP:4-amino-2-methyl-5-phosphomethylpyrimidine phosphotransferase (R04509), EC 2.7.4.7
   Adenosine 5-triphosphate + 4-Amino-2-methyl-5-(phosphooxymethyl)pyrimidine + 0.447731 prot_standard => Adenosine 5-diphosphate + 2 H+, proton + 4-Amino-5-hydroxymethyl-2-methylpyrimidine diphosphate  (chloroplast)
   Note: Imported from aragem model, gpr from Uniprot